Model Exported from COBRA Toolbox (medeirosfilho1/Integration-paeruginosa): Pyruvate metabolism
Organism: Pseudomonas aeruginosa PAO1
4 reactions and 2 genes.
The model file names no subsystems; reactions are grouped by the subsystem or pathway that their identifiers have in BiGG, VMH, KEGG or MetaCyc, so a group may be only a fragment of its pathway.

reaction | equation | compartment | EC | gene rule | PMID
D-lactate dehydrogenase | D-Lactate + Nicotinamide adenine dinucleotide → H+ + Nicotinamide adenine dinucleotide - reduced + Pyruvate | cytoplasm | 1.1.1.28 | ldhA [PA0927] | -
D-lactate dehydrogenase | H+ + Nicotinamide adenine dinucleotide - reduced + Pyruvate → D-Lactate + Nicotinamide adenine dinucleotide | cytoplasm | 1.1.1.28 | ldhA [PA0927] | -
Phosphotransacetylase | Acetyl-CoA + Phosphate → Acetyl phosphate + Coenzyme A | cytoplasm | 2.3.1.8 | pta [PA0835] | -
Phosphotransacetylase | Acetyl phosphate + Coenzyme A → Acetyl-CoA + Phosphate | cytoplasm | 2.3.1.8 | pta [PA0835] | -

Genes: ldhA, pta